60920.0 (lanl/friendlyNets): Pyruvate metabolism
Organism: Sanguibacter keddieii
5 reactions and 5 genes.
The model file names no subsystems; reactions are grouped by the subsystem or pathway that their identifiers have in BiGG, VMH, KEGG or MetaCyc, so a group may be only a fragment of its pathway.

reaction | equation | compartment | EC | gene rule | PMID
rxn00935_c0: (S)-Malate:(acceptor) oxidoreductase | FAD + L-Malate + H+ <-> Oxaloacetate + FADH2 | cytosol | 1.1.5.4 | ACZ21243.1 | -
rxn00251_c0: phosphate:oxaloacetate carboxy-lyase (adding phosphate;phosphoenolpyruvate-forming) | Phosphate + Oxaloacetate + H+ <-> H2O + CO2 + Phosphoenolpyruvate | cytosol | 4.1.1.31 | ACZ22903.1 | -
rxn01053_c0: (S)-lactaldehyde:NAD+ oxidoreductase | L-Lactaldehyde + H2O + NAD <-> NADH + 2 H+ + L-Lactate | cytosol | 1.2.1.-, 1.2.1.21, 1.2.1.22 | ACZ20542.1 | -
rxn00161_c0: (S)-Malate:NADP+ oxidoreductase(oxaloacetate-decarboxylating) | NADP + L-Malate -> NADPH + CO2 + Pyruvate | cytosol | 1.1.1.40 | ACZ23235.1 | -
rxn00157_c0: Acetyl-CoA:formate C-acetyltransferase | Acetyl-CoA + Formate -> CoA + Pyruvate | cytosol | 2.3.1.54 | ACZ21568.1 | -

Genes: ACZ21243.1, ACZ22903.1, ACZ20542.1, ACZ23235.1, ACZ21568.1